# Cardiolipin Biosynthesis CL(i-13:0/a-17:0/a-17:0/i-22:0)[rac] (SMP0420840)

Organism: Mus musculus
Category: Metabolite Pathway / Metabolic

## Summary
Cardiolipin (CL) is an important component of the inner mitochondrial membrane where it constitutes about 20% of the total lipid composition. It is essential for the optimal function of numerous enzymes that are involved in mitochondrial energy metabolism (Wikipedia). Cardiolipin biosynthesis occurs mainly in the mitochondria, but there also exists an alternative synthesis route for CDP-diacylglycerol that takes place in the endoplasmic reticulum. This second route may supplement this pathway. All membrane-localized enzymes are coloured dark green in the image. First, dihydroxyacetone phosphate (or glycerone phosphate) from glycolysis is used by the cytosolic enzyme glycerol-3-phosphate dehydrogenase [NAD(+)] to synthesize sn-glycerol 3-phosphate. Second, the mitochondrial outer membrane enzyme glycerol-3-phosphate acyltransferase esterifies an acyl-group to the sn-1 position of sn-glycerol 3-phosphate to form 1-acyl-sn-glycerol 3-phosphate (lysophosphatidic acid or LPA). Third, the enzyme 1-acyl-sn-glycerol-3-phosphate acyltransferase converts LPA into phosphatidic acid (PA or 1,2-diacyl-sn-glycerol 3-phosphate) by esterifying an acyl-group to the sn-2 position of the glycerol backbone. PA is then transferred to the inner mitochondrial membrane to continue cardiolipin synthesis. Fourth, magnesium-dependent phosphatidate cytidylyltransferase catalyzes the conversion of PA into CDP-diacylglycerol. Fifth, CDP-diacylglycerol--glycerol-3-phosphate 3-phosphatidyltransferase synthesizes phosphatidylglycerophosphate (PGP). Sixth, phosphatidylglycerophosphatase and protein-tyrosine phosphatase dephosphorylates PGP to form phosphatidylglycerol (PG). Last, cardiolipin synthase catalyzes the synthesis of cardiolipin by transferring a phosphatidyl group from a second CDP-diacylglycerol to PG. It requires a divalent metal cation cofactor.

## Reactions among these elements
1. Dihydroxyacetone phosphate + NADH => Glycerol 3-phosphate + NAD; catalysed by Glycerol-3-phosphate dehydrogenase [NAD(+)], cytoplasmic (Gpd1)
2. Isotridecanoyl-CoA + Glycerol 3-phosphate => Coenzyme A + LysoPA(i-13:0/0:0); catalysed by Glycerol-3-phosphate acyltransferase
3. LysoPA(i-13:0/0:0) + Anteisoheptadecanoyl-CoA => PA(i-13:0/a-17:0) + Coenzyme A; catalysed by 1-Acyl-sn-glycerol-3-phosphate acyltransferase epsilon
4. Cytidine triphosphate + PA(i-13:0/a-17:0) => Pyrophosphate + CDP-DG(i-13:0/a-17:0); catalysed by Phosphatidate cytidylyltransferase 2
5. CDP-DG(i-13:0/a-17:0) + Glycerol 3-phosphate => PGP(i-13:0/a-17:0) + Cytidine monophosphate; catalysed by CDP-diacylglycerol--glycerol-3-phosphate 3-phosphatidyltransferase, mitochondrial

## Proteins
Glycerol-3-phosphate dehydrogenase [NAD(+)], cytoplasmic (Gpd1, P13707); Glycerol-3-phosphate dehydrogenase [NAD(+)], cytoplasmic (Gpd1, Q5DTS5); 1-Acyl-sn-glycerol-3-phosphate acyltransferase epsilon (Agpat5, Q9D1E8); 1-acyl-sn-glycerol-3-phosphate acyltransferase epsilon (Agpat5, Q8CGN6); Phosphatidate cytidylyltransferase 2 (Cds2, Q99L43); Phosphatidate cytidylyltransferase 2 (Cds2, Q6NSU1); CDP-diacylglycerol--glycerol-3-phosphate 3-phosphatidyltransferase, mitochondrial (Pgs1, Q8BHF7); CDP-diacylglycerol--glycerol-3-phosphate 3-phosphatidyltransferase, mitochondrial (Pgs1, Q8R4R7); Phosphatidylglycerophosphatase and protein-tyrosine phosphatase 1 (Ptpmt1, Q66GT5); Phosphatidylglycerophosphatase and protein-tyrosine phosphatase 1 (Ptpmt1, Q9D622); Glycerol-3-phosphate acyltransferase; Cardiolipin synthase

## Genes in the diagram
Gpam, Crls1

## Metabolites
Anteisoheptadecanoyl-CoA; CDP-DG(a-17:0/i-22:0); CDP-DG(i-13:0/a-17:0); Coenzyme A; Cytidine monophosphate; Cytidine triphosphate; Dihydroxyacetone phosphate; Glycerol 3-phosphate; Hydrogen Ion; Isotridecanoyl-CoA; LysoPA(i-13:0/0:0); NAD; NADH; PA(i-13:0/a-17:0); PG(16:0/16:0); PGP(i-13:0/a-17:0); Phosphate; Pyrophosphate; Water

## References
PMID 3027100, PMID 3755721, PMID 3015943, PMID 1721057, PMID 16682971, PMID 16141072